Transport in Levilactobacillus koreensis
Subsystem of KBase model GCF_001050435.1, a genome-scale metabolic model of Levilactobacillus koreensis. It holds 60 reactions and 47 genes.
The model file names no subsystems; reactions are grouped by the subsystem or pathway that their identifiers have in BiGG, VMH, KEGG or MetaCyc, so a group may be only a fragment of its pathway.

reaction | equation | compartment | EC | gene rule | PMID
rxn05614_c0: L-methionine R-oxide transport via ABC system | H2O [cytosol] + ATP [cytosol] + L-methionine R-oxide [extracellular space] => ADP [cytosol] + Phosphate [cytosol] + H+ [cytosol] + L-methionine R-oxide [cytosol] | several | - | ABN16_RS08385 and ABN16_RS08395 | -
rxn10344_c0: Lead (Pb+2) ABC transporter | H2O [cytosol] + ATP [cytosol] + Pb [cytosol] => ADP [cytosol] + Phosphate [cytosol] + H+ [cytosol] + Pb [extracellular space] | several | - | ABN16_RS03100 and ABN16_RS04650 and ABN16_RS03765 and ABN16_RS08065 | -
rxn05582_c0: glycine transport in/out via proton symport | Glycine [extracellular space] + H+ [extracellular space] <=> Glycine [cytosol] + H+ [cytosol] | several | 2.A.3.1.- | ABN16_RS08535 or ABN16_RS00500 | -
rxn05542_c0: oligopeptide-transporting ATPase | H2O [cytosol] + ATP [cytosol] + L-alanylglycine [extracellular space] => ADP [cytosol] + Phosphate [cytosol] + H+ [cytosol] + L-alanylglycine [cytosol] | several | 3.6.3.23, 3.A.1.5.- | (ABN16_RS06495 and ABN16_RS09295) or (ABN16_RS06485 and ABN16_RS09285) or (ABN16_RS06500 and ABN16_RS09290) or (ABN16_RS05000 and ABN16_RS08375 and ABN16_RS08440 and ABN16_RS05540 and ABN16_RS04365 and ABN16_RS11415 and ABN16_RS09275 and ABN16_RS06480) | -
rxn05545_c0: Dipeptide transport via ABC system (ala-thr) | H2O [cytosol] + ATP [cytosol] + ala-L-Thr-L [extracellular space] => ADP [cytosol] + Phosphate [cytosol] + H+ [cytosol] + ala-L-Thr-L [cytosol] | several | 3.A.1.5.- | (ABN16_RS06495 and ABN16_RS09295) or (ABN16_RS06485 and ABN16_RS09285) or (ABN16_RS06500 and ABN16_RS09290) or (ABN16_RS05000 and ABN16_RS08375 and ABN16_RS08440 and ABN16_RS05540 and ABN16_RS04365 and ABN16_RS11415 and ABN16_RS09275 and ABN16_RS06480) | -
rxn05541_c0: Dipeptide transport via ABC system (ala-glu) | H2O [cytosol] + ATP [cytosol] + ala-L-glu-L [extracellular space] => ADP [cytosol] + Phosphate [cytosol] + H+ [cytosol] + ala-L-glu-L [cytosol] | several | 3.A.1.5.- | (ABN16_RS06495 and ABN16_RS09295) or (ABN16_RS06485 and ABN16_RS09285) or (ABN16_RS06500 and ABN16_RS09290) or (ABN16_RS08375 and ABN16_RS05000 and ABN16_RS08440 and ABN16_RS05540 and ABN16_RS04365 and ABN16_RS11415 and ABN16_RS09275 and ABN16_RS06480) | -
rxn05647_c0: salicin transport via PEP:Pyr PTS | Phosphoenolpyruvate [cytosol] + Salicin [extracellular space] <=> Pyruvate [cytosol] + Salicin-6P [cytosol] | several | - | ABN16_RS10775 | -
rxn05243_c0: Branched chain amino acid:H+ symporter (Leucine) | H+ [extracellular space] + L-Leucine [extracellular space] <=> H+ [cytosol] + L-Leucine [cytosol] | several | - | ABN16_RS06785 and ABN16_RS05735 | -
rxn05539_c0: oligopeptide-transporting ATPase | H2O [cytosol] + ATP [cytosol] + Cys-Gly [extracellular space] => ADP [cytosol] + Phosphate [cytosol] + H+ [cytosol] + Cys-Gly [cytosol] | several | 3.6.3.23, 3.A.1.5.- | (ABN16_RS06495 and ABN16_RS09295) or (ABN16_RS06485 and ABN16_RS09285) or (ABN16_RS06500 and ABN16_RS09290) or (ABN16_RS08375 and ABN16_RS05000 and ABN16_RS08440 and ABN16_RS05540 and ABN16_RS04365 and ABN16_RS11415 and ABN16_RS09275 and ABN16_RS06480) | -
rxn05466_c0: Ammonia transport via diffusion | NH3 [extracellular space] <=> NH3 [cytosol] | several | - | ABN16_RS12885 | -
rxn05535_c0: oligopeptide-transporting ATPase | H2O [cytosol] + ATP [cytosol] + Gly-Met [extracellular space] => ADP [cytosol] + Phosphate [cytosol] + H+ [cytosol] + Gly-Met [cytosol] | several | 3.6.3.23, 3.A.1.5.- | (ABN16_RS06495 and ABN16_RS09295) or (ABN16_RS06485 and ABN16_RS09285) or (ABN16_RS06500 and ABN16_RS09290) or (ABN16_RS05000 and ABN16_RS08375 and ABN16_RS08440 and ABN16_RS05540 and ABN16_RS04365 and ABN16_RS11415 and ABN16_RS09275 and ABN16_RS06480) | -
rxn10113_c0: cytochrome oxidase bo3 (ubiquinol-8: 2.5 protons) | 0.5 O2 [cytosol] + 2.5 H+ [cytosol] + Ubiquinol-8 [cytosol] => H2O [cytosol] + 2.5 H+ [extracellular space] + Ubiquinone-8 [cytosol] | several | - | (ABN16_RS10330 and ABN16_RS10335) or (ABN16_RS10340 and ABN16_RS10345) | -
rxn05184_c0: Choline ABC transport | H2O [cytosol] + ATP [cytosol] + Choline sulfate [extracellular space] => ADP [cytosol] + Phosphate [cytosol] + H+ [cytosol] + Choline sulfate [cytosol] | several | - | ABN16_RS07430 and ABN16_RS07435 and ABN16_RS07445 and ABN16_RS07440 | -
rxn05533_c0: oligopeptide-transporting ATPase | H2O [cytosol] + ATP [cytosol] + ala-L-asp-L [extracellular space] => ADP [cytosol] + Phosphate [cytosol] + H+ [cytosol] + ala-L-asp-L [cytosol] | several | 3.6.3.23, 3.A.1.5.- | (ABN16_RS06495 and ABN16_RS09295) or (ABN16_RS06485 and ABN16_RS09285) or (ABN16_RS06500 and ABN16_RS09290) or (ABN16_RS08375 and ABN16_RS05000 and ABN16_RS08440 and ABN16_RS05540 and ABN16_RS04365 and ABN16_RS11415 and ABN16_RS09275 and ABN16_RS06480) | -
rxn05244_c0: Branched chain amino acid:H+ symporter (Isoleucine) | H+ [extracellular space] + L-Isoleucine [extracellular space] <=> H+ [cytosol] + L-Isoleucine [cytosol] | several | - | ABN16_RS06785 and ABN16_RS05735 | -
rxn12850_c0: Gly-Phe ABC transporters | H2O [cytosol] + ATP [cytosol] + Gly-Phe [extracellular space] => ADP [cytosol] + Phosphate [cytosol] + H+ [cytosol] + Gly-Phe [cytosol] | several | 3.A.1.5.- | (ABN16_RS06495 and ABN16_RS09295) or (ABN16_RS06485 and ABN16_RS09285) or (ABN16_RS06500 and ABN16_RS09290) or (ABN16_RS05000 and ABN16_RS08375 and ABN16_RS08440 and ABN16_RS05540 and ABN16_RS04365 and ABN16_RS11415 and ABN16_RS09275 and ABN16_RS06480) | -
rxn05649_c0: D-serine transport via proton symport | H+ [extracellular space] + D-Serine [extracellular space] <=> H+ [cytosol] + D-Serine [cytosol] | several | 2.A.3.1.- | ABN16_RS00500 | -
rxn05307_c0: SERt2 | L-Serine [extracellular space] + H+ [extracellular space] <=> L-Serine [cytosol] + H+ [cytosol] | several | 2.A.42.-.- | ABN16_RS00500 | -
rxn05217_c0: Aspartate-H+ symport | L-Aspartate [extracellular space] + H+ [extracellular space] <=> L-Aspartate [cytosol] + H+ [cytosol] | several | - | ABN16_RS06055 | -
rxn12848_c0: Gly-Cys ABC transporters | H2O [cytosol] + ATP [cytosol] + Gly-Cys [extracellular space] => ADP [cytosol] + Phosphate [cytosol] + H+ [cytosol] + Gly-Cys [cytosol] | several | 3.A.1.5.- | (ABN16_RS06495 and ABN16_RS09295) or (ABN16_RS06485 and ABN16_RS09285) or (ABN16_RS06500 and ABN16_RS09290) or (ABN16_RS05000 and ABN16_RS08375 and ABN16_RS08440 and ABN16_RS05540 and ABN16_RS04365 and ABN16_RS11415 and ABN16_RS09275 and ABN16_RS06480) | -
rxn05202_c0: Xanthine ion-coupled transport | H+ [extracellular space] + XAN [extracellular space] <=> H+ [cytosol] + XAN [cytosol] | several | 2.A.40.-.- | ABN16_RS08900 | -
rxn05547_c0: oligopeptide-transporting ATPase | H2O [cytosol] + ATP [cytosol] + Gly-Gln [extracellular space] => ADP [cytosol] + Phosphate [cytosol] + H+ [cytosol] + Gly-Gln [cytosol] | several | 3.6.3.23, 3.A.1.5.- | (ABN16_RS06495 and ABN16_RS09295) or (ABN16_RS06485 and ABN16_RS09285) or (ABN16_RS06500 and ABN16_RS09290) or (ABN16_RS08375 and ABN16_RS05000 and ABN16_RS08440 and ABN16_RS05540 and ABN16_RS04365 and ABN16_RS11415 and ABN16_RS09275 and ABN16_RS06480) | -
rxn05682_c0: allantoin transport in via proton symport | H+ [extracellular space] + Allantoin [extracellular space] <=> H+ [cytosol] + Allantoin [cytosol] | several | - | ABN16_RS02755 | -
rxn05515_c0: ATP phosphohydrolase (vitamin B12-importing) | H2O [cytosol] + ATP [cytosol] + Vitamin B12r [extracellular space] => ADP [cytosol] + Phosphate [cytosol] + H+ [cytosol] + Vitamin B12r [cytosol] | several | 3.6.3.33 | ABN16_RS04805 | -
rxn05494_c0: D-alanine transport via proton symport | H+ [extracellular space] + D-Alanine [extracellular space] <=> H+ [cytosol] + D-Alanine [cytosol] | several | 2.A.3.1.- | ABN16_RS00500 or ABN16_RS00500 | -
rxn05527_c0: cytosine transport in via proton symport | H+ [extracellular space] + Cytosine [extracellular space] <=> H+ [cytosol] + Cytosine [cytosol] | several | - | ABN16_RS02755 | -
rxn05207_c0: Na+/malate symporter | L-Malate [extracellular space] + Na+ [extracellular space] <=> L-Malate [cytosol] + Na+ [cytosol] | several | - | ABN16_RS01205 | -
rxn05605_c0: Maltose permease MAL31 | H+ [extracellular space] + L-Malate [extracellular space] <=> H+ [cytosol] + L-Malate [cytosol] | several | 2.A.56.-.- | ABN16_RS01205 | -
rxn09657_c0: Thiamine transporter | H+ [extracellular space] + Thiamin [extracellular space] <=> H+ [cytosol] + Thiamin [cytosol] | several | - | ABN16_RS02755 | -
rxn05506_c0: Arsenate transporter | Arsenate [cytosol] => Arsenate [extracellular space] | several | - | ABN16_RS09685 | -
rxn05315_c0: ZN2t4 | Zn2+ [cytosol] + H+ [extracellular space] + K+ [extracellular space] <=> Zn2+ [extracellular space] + H+ [cytosol] + K+ [cytosol] | several | - | ABN16_RS09695 | -
rxn12851_c0: Gly-Try ABC transporters | H2O [cytosol] + ATP [cytosol] + Gly-Tyr [extracellular space] => ADP [cytosol] + Phosphate [cytosol] + H+ [cytosol] + Gly-Tyr [cytosol] | several | 3.A.1.5.- | (ABN16_RS06495 and ABN16_RS09295) or (ABN16_RS06485 and ABN16_RS09285) or (ABN16_RS06500 and ABN16_RS09290) or (ABN16_RS05000 and ABN16_RS08375 and ABN16_RS08440 and ABN16_RS05540 and ABN16_RS04365 and ABN16_RS11415 and ABN16_RS09275 and ABN16_RS06480) | -
rxn05209_c0: Proton sodium antiport | H+ [cytosol] + Na+ [extracellular space] <=> H+ [extracellular space] + Na+ [cytosol] | several | - | ABN16_RS01355 or ABN16_RS01355 | -
rxn05579_c0: Glycine betaine transport via proton symport, reversible | H+ [extracellular space] + BET [extracellular space] <=> H+ [cytosol] + BET [cytosol] | several | 2.A.1.6.- | ABN16_RS08535 | -
rxn10474_c0: cobalt transport in/out via permease (no H+) | Co2+ [cytosol] <=> Co2+ [extracellular space] | several | - | ABN16_RS07600 | -
rxn05613_c0: L-methionine S-oxide transport via ABC system | H2O [cytosol] + ATP [cytosol] + L-Methionine S-oxide [extracellular space] => ADP [cytosol] + Phosphate [cytosol] + H+ [cytosol] + L-Methionine S-oxide [cytosol] | several | - | ABN16_RS08385 and ABN16_RS08395 | -
rxn05493_c0: Transport of a-ketoglutarate, extracellular | 2-Oxoglutarate [extracellular space] + H+ [extracellular space] <=> 2-Oxoglutarate [cytosol] + H+ [cytosol] | several | 2.A.1.6.- | ABN16_RS01205 | -
rxn05544_c0: oligopeptide-transporting ATPase | H2O [cytosol] + ATP [cytosol] + Ala-Leu [extracellular space] => ADP [cytosol] + Phosphate [cytosol] + H+ [cytosol] + Ala-Leu [cytosol] | several | 3.6.3.23, 3.A.1.5.- | (ABN16_RS06495 and ABN16_RS09295) or (ABN16_RS06485 and ABN16_RS09285) or (ABN16_RS06500 and ABN16_RS09290) or (ABN16_RS05000 and ABN16_RS08375 and ABN16_RS08440 and ABN16_RS05540 and ABN16_RS04365 and ABN16_RS11415 and ABN16_RS09275 and ABN16_RS06480) | -
rxn05517_c0: cadminum transport out via antiport | H+ [extracellular space] + K+ [extracellular space] + Cd2+ [cytosol] <=> H+ [cytosol] + K+ [cytosol] + Cd2+ [extracellular space] | several | - | ABN16_RS09695 | -
rxn05537_c0: oligopeptide-transporting ATPase | H2O [cytosol] + ATP [cytosol] + gly-asp-L [extracellular space] => ADP [cytosol] + Phosphate [cytosol] + H+ [cytosol] + gly-asp-L [cytosol] | several | 3.6.3.23 | (ABN16_RS06495 and ABN16_RS09295) or (ABN16_RS06485 and ABN16_RS09285) or (ABN16_RS06500 and ABN16_RS09290) or (ABN16_RS05000 and ABN16_RS08375 and ABN16_RS08440 and ABN16_RS05540 and ABN16_RS04365 and ABN16_RS11415 and ABN16_RS09275 and ABN16_RS06480) | -
rxn05627_c0: nitrate transport in via proton symport | H+ [extracellular space] + Nitrate [extracellular space] <=> H+ [cytosol] + Nitrate [cytosol] | several | - | ABN16_RS04780 | -
rxn05201_c0: Hypoxanthine ion-coupled transport | H+ [extracellular space] + HYXN [extracellular space] <=> H+ [cytosol] + HYXN [cytosol] | several | - | ABN16_RS03130 and ABN16_RS05855 | -
rxn05538_c0: Dipeptide transport via ABC system (gly-pro-L) | H2O [cytosol] + ATP [cytosol] + gly-pro-L [extracellular space] => ADP [cytosol] + Phosphate [cytosol] + H+ [cytosol] + gly-pro-L [cytosol] | several | 3.A.1.5.- | (ABN16_RS06495 and ABN16_RS09295) or (ABN16_RS06485 and ABN16_RS09285) or (ABN16_RS06500 and ABN16_RS09290) or (ABN16_RS05000 and ABN16_RS08375 and ABN16_RS08440 and ABN16_RS05540 and ABN16_RS04365 and ABN16_RS11415 and ABN16_RS09275 and ABN16_RS06480) | -
rxn12849_c0: Gly-Leu ABC transporters | H2O [cytosol] + ATP [cytosol] + Gly-Leu [extracellular space] => ADP [cytosol] + Phosphate [cytosol] + H+ [cytosol] + Gly-Leu [cytosol] | several | 3.A.1.5.- | (ABN16_RS06495 and ABN16_RS09295) or (ABN16_RS06485 and ABN16_RS09285) or (ABN16_RS06500 and ABN16_RS09290) or (ABN16_RS05000 and ABN16_RS08375 and ABN16_RS08440 and ABN16_RS05540 and ABN16_RS04365 and ABN16_RS11415 and ABN16_RS09275 and ABN16_RS06480) | -
rxn05468_c0: O2 transport via diffusion | O2 [extracellular space] <=> O2 [cytosol] | several | - | - | -
rxn05187_c0: Vitamin ABC transport | H2O [cytosol] + ATP [cytosol] + Vitamin B12 [extracellular space] => ADP [cytosol] + Phosphate [cytosol] + H+ [cytosol] + Vitamin B12 [cytosol] | several | - | ABN16_RS04805 | -
rxn09692_c0: choline transport via proton symport | H+ [extracellular space] + Choline [extracellular space] <=> H+ [cytosol] + Choline [cytosol] | several | - | ABN16_RS08535 | -
rxn05534_c0: Dipeptide transport via ABC system (gly-glu) | H2O [cytosol] + ATP [cytosol] + gly-glu-L [extracellular space] => ADP [cytosol] + Phosphate [cytosol] + H+ [cytosol] + gly-glu-L [cytosol] | several | - | (ABN16_RS06495 and ABN16_RS09295) or (ABN16_RS06485 and ABN16_RS09285) or (ABN16_RS06500 and ABN16_RS09290) or (ABN16_RS05000 and ABN16_RS08375 and ABN16_RS08440 and ABN16_RS05540 and ABN16_RS04365 and ABN16_RS11415 and ABN16_RS09275 and ABN16_RS06480) | -
rxn05669_c0: L-valine transport in via proton symport | H+ [extracellular space] + L-Valine [extracellular space] <=> H+ [cytosol] + L-Valine [cytosol] | several | - | ABN16_RS06785 and ABN16_RS05735 | -
rxn05540_c0: oligopeptide-transporting ATPase | H2O [cytosol] + ATP [cytosol] + Ala-Gln [extracellular space] => ADP [cytosol] + Phosphate [cytosol] + H+ [cytosol] + Ala-Gln [cytosol] | several | 3.6.3.23, 3.A.1.5.- | (ABN16_RS06495 and ABN16_RS09295) or (ABN16_RS06485 and ABN16_RS09285) or (ABN16_RS06500 and ABN16_RS09290) or (ABN16_RS05000 and ABN16_RS08375 and ABN16_RS08440 and ABN16_RS05540 and ABN16_RS04365 and ABN16_RS11415 and ABN16_RS09275 and ABN16_RS06480) | -
rxn05197_c0: Uracil permease | H+ [extracellular space] + Uracil [extracellular space] <=> H+ [cytosol] + Uracil [cytosol] | several | 2.A.40.-.- | ABN16_RS02755 or ABN16_RS09630 | -
rxn05536_c0: Dipeptide transport via ABC system (met-ala) | H2O [cytosol] + ATP [cytosol] + met-L-ala-L [extracellular space] => ADP [cytosol] + Phosphate [cytosol] + H+ [cytosol] + met-L-ala-L [cytosol] | several | 3.A.1.5.- | (ABN16_RS06495 and ABN16_RS09295) or (ABN16_RS06485 and ABN16_RS09285) or (ABN16_RS06500 and ABN16_RS09290) or (ABN16_RS05000 and ABN16_RS08375 and ABN16_RS08440 and ABN16_RS05540 and ABN16_RS04365 and ABN16_RS11415 and ABN16_RS09275 and ABN16_RS06480) | -
rxn05546_c0: Dipeptide transport via ABC system (gly-asn) | H2O [cytosol] + ATP [cytosol] + gly-asn-L [extracellular space] => ADP [cytosol] + Phosphate [cytosol] + H+ [cytosol] + gly-asn-L [cytosol] | several | 3.A.1.5.- | (ABN16_RS06495 and ABN16_RS09295) or (ABN16_RS06485 and ABN16_RS09285) or (ABN16_RS06500 and ABN16_RS09290) or (ABN16_RS05000 and ABN16_RS08375 and ABN16_RS08440 and ABN16_RS05540 and ABN16_RS04365 and ABN16_RS11415 and ABN16_RS09275 and ABN16_RS06480) | -
rxn05543_c0: oligopeptide-transporting ATPase | H2O [cytosol] + ATP [cytosol] + Ala-His [extracellular space] => ADP [cytosol] + Phosphate [cytosol] + H+ [cytosol] + Ala-His [cytosol] | several | 3.6.3.23, 3.A.1.5.- | (ABN16_RS06495 and ABN16_RS09295) or (ABN16_RS06485 and ABN16_RS09285) or (ABN16_RS06500 and ABN16_RS09290) or (ABN16_RS05000 and ABN16_RS08375 and ABN16_RS08440 and ABN16_RS05540 and ABN16_RS04365 and ABN16_RS11415 and ABN16_RS09275 and ABN16_RS06480) | -
rxn05467_c0: CO2 transporter via diffusion | CO2 [extracellular space] <=> CO2 [cytosol] | several | - | - | -
rxn10473_c0: chlorideion transport out via diffusion | Cl- [extracellular space] => Cl- [cytosol] | several | - | - | -
rxn10481_c0: Copper transport via ABC system | H2O [cytosol] + ATP [cytosol] + Cu2+ [extracellular space] => ADP [cytosol] + Phosphate [cytosol] + Cu2+ [cytosol] + H+ [cytosol] | several | - | ABN16_RS03100 and ABN16_RS04650 and ABN16_RS03765 and ABN16_RS08065 | -
rxn05528_c0: Copper-transporting ATPase | H2O [cytosol] + ATP [cytosol] + Cu2+ [cytosol] => ADP [cytosol] + Phosphate [cytosol] + Cu2+ [extracellular space] + H+ [cytosol] | several | 3.6.3.-, 3.6.3.4, 3.A.3.-.- | ABN16_RS03765 and ABN16_RS03100 and ABN16_RS08065 and ABN16_RS04650 | -
rxn10571_c0: Mg2+-importing ATPase | H2O [cytosol] + ATP [cytosol] + Mg [extracellular space] => ADP [cytosol] + Phosphate [cytosol] + H+ [cytosol] + Mg [cytosol] | several | 3.6.3.2, 7.2.2.m | - | -
rxn05616_c0: magnesium transport in/out via permease (no H+) | Mg [cytosol] <=> Mg [extracellular space] | several | 1.A.35.-.- | ABN16_RS07600 | -

Genes: ABN16_RS08385, ABN16_RS08395, ABN16_RS03100, ABN16_RS04650, ABN16_RS03765, ABN16_RS08065, ABN16_RS08535, ABN16_RS00500, ABN16_RS06495, ABN16_RS09295, ABN16_RS06485, ABN16_RS09285, ABN16_RS06500, ABN16_RS09290, ABN16_RS05000, ABN16_RS08375, ABN16_RS08440, ABN16_RS05540, ABN16_RS04365, ABN16_RS11415, ABN16_RS09275, ABN16_RS06480, ABN16_RS10775, ABN16_RS06785, ABN16_RS05735, ABN16_RS12885, ABN16_RS10330, ABN16_RS10335, ABN16_RS10340, ABN16_RS10345, ABN16_RS07430, ABN16_RS07435, ABN16_RS07445, ABN16_RS07440, ABN16_RS06055, ABN16_RS08900, ABN16_RS02755, ABN16_RS04805, ABN16_RS01205, ABN16_RS09685, ABN16_RS09695, ABN16_RS01355, ABN16_RS07600, ABN16_RS04780, ABN16_RS03130, ABN16_RS05855, ABN16_RS09630